# Valine, leucine and isoleucine degradation - Ochrobactrum sp. EEELCW01
KEGG pathway ocl00280
Organism: Ochrobactrum sp. EEELCW01 (Prokaryotes > Bacteria > Alphaproteobacteria > Ochrobactrum)
Derived from the reference map by orthology, which does not show that the pathway is active here.
Only part of this genome's gene assignments is listed here.
Class: Metabolism > Amino acid metabolism

## Leucine degradation, leucine => acetoacetate + acetyl-CoA (module M00036, complete in this genome)
(1) L-Leucine <=> 4-Methyl-2-oxopentanoate. L-Leucine + 2-Oxoglutarate <=> 4-Methyl-2-oxopentanoate + L-Glutamate (R01090, EC 2.6.1.42). Catalysed by branched-chain amino acid aminotransferase: GTN27_08520.
(2) 4-Methyl-2-oxopentanoate + Enzyme N6-(lipoyl)lysine => [Dihydrolipoyllysine-residue (2-methylpropanoyl)transferase] S-(3-methylbutanoyl)dihydrolipoyllysine. 4-Methyl-2-oxopentanoate + Thiamin diphosphate <=> 3-Methyl-1-hydroxybutyl-ThPP + CO2 (R07601, EC 1.2.4.4). Catalysed by 2-oxoisovalerate dehydrogenase E1 component subunit alpha: GTN27_17630; 2-oxoisovalerate dehydrogenase E1 component subunit beta: GTN27_17625. Then: 3-Methyl-1-hydroxybutyl-ThPP + Enzyme N6-(lipoyl)lysine <=> [Dihydrolipoyllysine-residue (2-methylpropanoyl)transferase] S-(3-methylbutanoyl)dihydrolipoyllysine + Thiamin diphosphate (R07602, EC 1.2.4.4). Catalysed by 2-oxoisovalerate dehydrogenase E1 component subunit alpha: GTN27_17630; 2-oxoisovalerate dehydrogenase E1 component subunit beta: GTN27_17625.
(3) [Dihydrolipoyllysine-residue (2-methylpropanoyl)transferase] S-(3-methylbutanoyl)dihydrolipoyllysine => 3-Methylbutanoyl-CoA + Enzyme N6-(dihydrolipoyl)lysine. 3-Methylbutanoyl-CoA + Enzyme N6-(dihydrolipoyl)lysine <=> CoA + [Dihydrolipoyllysine-residue (2-methylpropanoyl)transferase] S-(3-methylbutanoyl)dihydrolipoyllysine (R04097, EC 2.3.1.168). Catalysed by 2-oxoisovalerate dehydrogenase E2 component (dihydrolipoyl transacylase): GTN27_17620.
(4) Enzyme N6-(dihydrolipoyl)lysine => Enzyme N6-(lipoyl)lysine. Enzyme N6-(dihydrolipoyl)lysine + NAD+ <=> Enzyme N6-(lipoyl)lysine + NADH + H+ (R07618, EC 1.8.1.4). Catalysed by dihydrolipoyl dehydrogenase: lpdA (GTN27_06455), GTN27_11625, lpdA (GTN27_17615).
(5) From the product of step 3: 3-Methylbutanoyl-CoA => 3-Methylcrotonyl-CoA. Reaction R04095.
(6) 3-Methylcrotonyl-CoA => 3-Methylglutaconyl-CoA. Reaction R04138.
(7) 3-Methylglutaconyl-CoA <=> (S)-3-Hydroxy-3-methylglutaryl-CoA. (S)-3-Hydroxy-3-methylglutaryl-CoA <=> 3-Methylglutaconyl-CoA + H2O (R02085, EC 4.2.1.18). Catalysed by methylglutaconyl-CoA hydratase: GTN27_00195.
(8) (S)-3-Hydroxy-3-methylglutaryl-CoA => Acetoacetate. Reaction R01360.

## Propanoyl-CoA metabolism, propanoyl-CoA => succinyl-CoA (module M00741, partly present)
(1) Propanoyl-CoA => (S)-Methylmalonyl-CoA. ATP + Propanoyl-CoA + HCO3- <=> ADP + Orthophosphate + (S)-Methylmalonyl-CoA (R01859, EC 6.4.1.3). Catalysed by propionyl-CoA carboxylase beta subunit: GTN27_06745.
(2) (S)-Methylmalonyl-CoA <=> (R)-Methylmalonyl-CoA. (R)-Methylmalonyl-CoA <=> (S)-Methylmalonyl-CoA (R02765, EC 5.1.99.1). Catalysed by methylmalonyl-CoA/ethylmalonyl-CoA epimerase: mce (GTN27_04905).
(3) (R)-Methylmalonyl-CoA <=> Succinyl-CoA (R00833, EC 5.4.99.2). Catalysed by methylmalonyl-CoA mutase: scpA (GTN27_06755).

## Further reactions
3-Methyl-2-oxobutanoic acid + Thiamin diphosphate => 2-Methyl-1-hydroxypropyl-ThPP. 3-Methyl-2-oxobutanoic acid + Thiamin diphosphate <=> 2-Methyl-1-hydroxypropyl-ThPP + CO2 (R07599, EC 1.2.4.4). Catalysed by 2-oxoisovalerate dehydrogenase E1 component subunit alpha: GTN27_17630; 2-oxoisovalerate dehydrogenase E1 component subunit beta: GTN27_17625.
2-Methyl-1-hydroxypropyl-ThPP + Enzyme N6-(lipoyl)lysine <=> [Dihydrolipoyllysine-residue (2-methylpropanoyl)transferase] S-(2-methylpropanoyl)dihydrolipoyllysine + Thiamin diphosphate (R07600, EC 1.2.4.4). Catalysed by 2-oxoisovalerate dehydrogenase E1 component subunit alpha: GTN27_17630; 2-oxoisovalerate dehydrogenase E1 component subunit beta: GTN27_17625.
(S)-3-Methyl-2-oxopentanoic acid + Thiamin diphosphate => 2-Methyl-1-hydroxybutyl-ThPP. (S)-3-Methyl-2-oxopentanoic acid + Thiamin diphosphate <=> 2-Methyl-1-hydroxybutyl-ThPP + CO2 (R07603, EC 1.2.4.4). Catalysed by 2-oxoisovalerate dehydrogenase E1 component subunit alpha: GTN27_17630; 2-oxoisovalerate dehydrogenase E1 component subunit beta: GTN27_17625.
Enzyme N6-(lipoyl)lysine + 2-Methyl-1-hydroxybutyl-ThPP => [Dihydrolipoyllysine-residue (2-methylpropanoyl)transferase] S-(2-methylbutanoyl)dihydrolipoyllysine + Thiamin diphosphate. 2-Methyl-1-hydroxybutyl-ThPP + Enzyme N6-(lipoyl)lysine <=> [Dihydrolipoyllysine-residue (2-methylpropanoyl)transferase] S-(2-methylbutanoyl)dihydrolipoyllysine + Thiamin diphosphate (R07604, EC 1.2.4.4). Catalysed by 2-oxoisovalerate dehydrogenase E1 component subunit alpha: GTN27_17630; 2-oxoisovalerate dehydrogenase E1 component subunit beta: GTN27_17625.
[Dihydrolipoyllysine-residue (2-methylpropanoyl)transferase] S-(2-methylbutanoyl)dihydrolipoyllysine => (S)-2-Methylbutanoyl-CoA + Enzyme N6-(dihydrolipoyl)lysine. (S)-2-Methylbutanoyl-CoA + Enzyme N6-(dihydrolipoyl)lysine <=> CoA + [Dihydrolipoyllysine-residue (2-methylpropanoyl)transferase] S-(2-methylbutanoyl)dihydrolipoyllysine (R03174, EC 2.3.1.168). Catalysed by 2-oxoisovalerate dehydrogenase E2 component (dihydrolipoyl transacylase): GTN27_17620.
2-Methylbut-2-enoyl-CoA => (2S,3S)-3-Hydroxy-2-methylbutanoyl-CoA. (2S,3S)-3-Hydroxy-2-methylbutanoyl-CoA <=> 2-Methylbut-2-enoyl-CoA + H2O (R04204, EC 4.2.1.17). Catalysed by enoyl-CoA hydratase: GTN27_12640; 3-hydroxyacyl-CoA dehydrogenase / enoyl-CoA hydratase / 3-hydroxybutyryl-CoA epimerase: GTN27_15000.
(2S,3S)-3-Hydroxy-2-methylbutanoyl-CoA <=> 2-Methylacetoacetyl-CoA. (2S,3S)-3-Hydroxy-2-methylbutanoyl-CoA + NAD+ <=> 2-Methylacetoacetyl-CoA + NADH + H+ (R04203, EC 1.1.1.35). Catalysed by 3-hydroxyacyl-CoA dehydrogenase / enoyl-CoA hydratase / 3-hydroxybutyryl-CoA epimerase: GTN27_15000.
Acetyl-CoA <=> Acetoacetyl-CoA. 2 Acetyl-CoA <=> CoA + Acetoacetyl-CoA (R00238, EC 2.3.1.9). Catalysed by acetyl-CoA C-acetyltransferase: GTN27_10615, GTN27_14995, GTN27_19205.
[Dihydrolipoyllysine-residue (2-methylpropanoyl)transferase] S-(2-methylpropanoyl)dihydrolipoyllysine => 2-Methylpropanoyl-CoA + Enzyme N6-(dihydrolipoyl)lysine. 2-Methylpropanoyl-CoA + Enzyme N6-(dihydrolipoyl)lysine <=> CoA + [Dihydrolipoyllysine-residue (2-methylpropanoyl)transferase] S-(2-methylpropanoyl)dihydrolipoyllysine (R02662, EC 2.3.1.168). Catalysed by 2-oxoisovalerate dehydrogenase E2 component (dihydrolipoyl transacylase): GTN27_17620.
2-Methylprop-2-enoyl-CoA => (S)-3-Hydroxyisobutyryl-CoA. 2-Methylprop-2-enoyl-CoA + H2O <=> (S)-3-Hydroxyisobutyryl-CoA (R04224, EC 4.2.1.17). Catalysed by enoyl-CoA hydratase: GTN27_12640; 3-hydroxyacyl-CoA dehydrogenase / enoyl-CoA hydratase / 3-hydroxybutyryl-CoA epimerase: GTN27_15000.
(S)-Methylmalonate semialdehyde => Methylmalonate. (S)-Methylmalonate semialdehyde + NAD+ + H2O <=> Methylmalonate + NADH + H+ (R03869, EC 1.2.1.3). Catalysed by aldehyde dehydrogenase (NAD+): GTN27_09870, GTN27_16515, GTN27_20605.
3-Methylcrotonyl-CoA <=> 3-Hydroxyisovaleryl-CoA. 3-Hydroxyisovaleryl-CoA <=> 3-Methylcrotonyl-CoA + H2O (R04137, EC 4.2.1.17). Catalysed by enoyl-CoA hydratase: GTN27_12640; 3-hydroxyacyl-CoA dehydrogenase / enoyl-CoA hydratase / 3-hydroxybutyryl-CoA epimerase: GTN27_15000.
Acetoacetate => Acetoacetyl-CoA. ATP + Acetoacetate + CoA <=> AMP + Diphosphate + Acetoacetyl-CoA (R01357, EC 6.2.1.16). Catalysed by acetoacetyl-CoA synthetase: GTN27_00170.
L-Valine <=> 3-Methyl-2-oxobutanoic acid. L-Valine + 2-Oxoglutarate <=> 3-Methyl-2-oxobutanoic acid + L-Glutamate (R01214, EC 2.6.1.42). Catalysed by branched-chain amino acid aminotransferase: GTN27_08520.
2-Methyl-3-oxopropanoate => Propanoyl-CoA. 2-Methyl-3-oxopropanoate + CoA + NAD+ <=> Propanoyl-CoA + CO2 + NADH + H+ (R00922, EC 1.2.1.27). Catalysed by malonate-semialdehyde dehydrogenase (acetylating) / methylmalonate-semialdehyde dehydrogenase: mmsA (GTN27_10940).
L-Isoleucine <=> (S)-3-Methyl-2-oxopentanoic acid. L-Isoleucine + 2-Oxoglutarate <=> (S)-3-Methyl-2-oxopentanoic acid + L-Glutamate (R02199, EC 2.6.1.42). Catalysed by branched-chain amino acid aminotransferase: GTN27_08520.
L-3-Aminoisobutanoate <=> (S)-Methylmalonate semialdehyde. L-Alanine + (S)-Methylmalonate semialdehyde <=> Pyruvate + L-3-Aminoisobutanoate (R04187, EC 2.6.1.18). Catalysed by beta-alanine--pyruvate transaminase: GTN27_09135.

## Modules complete in this genome
Leucine degradation, leucine => acetoacetate + acetyl-CoA (M00036)
